Butanoate metabolism in Salmonella enterica subsp enterica serovar Enteritidis str CDC 2010K 1444
Subsystem of AGORA2 Salmonella enterica subsp enterica serovar Enteritidis str CDC 2010K 1444, a genome-scale metabolic model of Salmonella enterica subsp enterica serovar Enteritidis str CDC 2010K 1444, version 2.01. It holds 10 reactions and 10 genes.

1. (S)-3-Hydroxybutanoyl-coa[c] 3-epimerase, EC 5.1.2.3
   (S)-3-hydroxybutanoyl-CoA(4-) ⇌ (R)-3-hydroxybutanoyl-CoA(4-)  (cytosol)
   Genes: SEEE1444_RS26665 or SEEE1444_RS25100

2. (R)-3-Hydroxybutanoate:NAD+ oxidoreductase, EC 1.1.1.30
   (R)-3-hydroxybutyrate + NAD+ ⇌ Acetoacetate + H+ + NADH  (cytosol)
   Genes: SEEE1444_RS44210

3. Acetyl-CoA:acetoacetyl-CoA transferase, reversible, EC 2.8.3.8
   Acetoacetyl-CoA + Acetate ⇌ Acetoacetate + Acetyl-CoA  (cytosol)
   Genes: SEEE1444_RS35360 and SEEE1444_RS35360

4. acetyl-CoA: 4-hydroxybutanoate CoA transferase, EC 2.8.3.-
   4-Hydroxybutanoate + Acetyl-CoA ⇌ 4-Hydroxybutyryl-CoA + Acetate  (cytosol)
   Genes: SEEE1444_RS45230

5. Acetyl-CoA:butyrate-CoA transferase, reversible, EC 2.8.3.8
   Acetate + Butanoyl-CoA ⇌ Acetyl-CoA + Butyrate  (cytosol)
   Genes: SEEE1444_RS35360 and SEEE1444_RS35360

6. glutaryl-CoA dehydrogenase, EC 1.3.8.6
   FAD + glutaryl-CoA(5-) + H+ → crotonoyl-CoA(4-) + CO2 + FADH2  (cytosol)

7. acyl-CoA dehydrogenase (butanoyl-CoA), EC 1.3.8.1
   crotonoyl-CoA(4-) + H+ + NADH ⇌ Butanoyl-CoA + NAD+  (cytosol)
   Genes: SEEE1444_RS29595

8. Hydroxymethylglutaryl-CoA lyase, EC 4.1.3.4
   Hydroxymethylglutaryl-CoA → Acetoacetate + Acetyl-CoA  (cytosol)
   Genes: SEEE1444_RS45240

9. succinate-semialdehyde dehydrogenase (NAD), reversible, EC 1.2.1.16, 1.2.1.24
   H2O + NAD+ + Succinic semialdehyde ⇌ 2 H+ + NADH + Succinate  (cytosol)
   Genes: SEEE1444_RS24600 or SEEE1444_RS34545

10. succinate-semialdehyde dehydrogenase (NADP), reversible, EC 1.2.1.16
   H2O + NADP+ + Succinic semialdehyde ⇌ 2 H+ + NADPH + Succinate  (cytosol)
   Genes: SEEE1444_RS32165